2026093.4 (emmamglass/Gardnerella_Pangenome): Lysine biosynthesis
Organism: Bifidobacteriaceae bacterium NR016
4 reactions and 6 genes.
The model file names no subsystems; reactions are grouped by the subsystem or pathway that their identifiers have in BiGG, VMH, KEGG or MetaCyc, so a group may be only a fragment of its pathway.
Identifiers like blo:BL1356 are KEGG genes, often of other species, which seem to stand in for this genome's matching genes.

1. Udp-N-Acetylmuramoyl-L-Alanyl-D-Glutamate:(L)-Meso-2,6-Diaminoheptanedioate Gamma-Ligase (Adp-Forming) (rxn02011_c), EC 6.3.2.13
   meso-2,6-Diaminopimelate + UDP-N-acetylmuramoyl-L-alanyl-D-glutamate + ATP → UDP-N-acetylmuramoyl-L-alanyl-D-gamma-glutamyl-meso-2-6-diaminopimelate + ADP + Phosphate + H+  (cytosol)
   Genes: blo:BL1356 or smur:BWP33_05770

2. UDP-N-acetylmuramoyl-L-alanyl-D-glutamyl-meso-2,6-diaminopimeloyl-D-alanyl-D-alanine synthetase (rxn13914_c), EC 6.3.2.10, 6.3.2.15
   ATP + Ala-Ala + UDP-N-acetylmuramoyl-L-alanyl-D-gamma-glutamyl-meso-2-6-diaminopimelate ⇌ UDP-N-acetylmuramoyl-L-alanyl-D-glutamyl-6-carboxy-L-lysyl-D-alanyl- D-alanine + ADP + Phosphate + H+  (cytosol)
   Genes: gva:HMPREF0424_1105 or slac:SKTS_14590

3. N-Succinyl-LL-2,6-diaminoheptanedioate amidohydrolase (rxn01973_c), EC 3.5.1.18
   N-Succinyl-L-2,6-diaminopimelate + H2O ⇌ Succinate + LL-2,6-Diaminopimelate  (cytosol)
   Genes: sgo:SGO_0459

4. Acetyl-L,L-diaminopimelate aminotransferase (rxn03086_c), EC 2.6.1.-
   N-acetyl-LL-2,6-diaminopimelate + 2-Oxoglutarate ⇌ L-2-Acetamido-6-oxopimelate + L-Glutamate  (cytosol)
   Genes: ppy:PPE_03297